One subsystem of blankName (saracardoso/Metabolic_Models), a genome-scale metabolic model of Homo sapiens: 230 reactions and 97 genes (part 2 of 2).

113. MAR01739, EC 1.14.13.95
   4-cholesten-7alpha,24(S)-diol-3-one + H+ + NADPH + O2 -> 4-cholesten-7alpha,12alpha,24(S)-triol-3-one + H2O + NADP+  (cytosol)
   Genes: CYP8B1
   Evidence: PMID 10051404

114. MAR01740, EC 1.3.1.3
   4-cholesten-7alpha,12alpha,24(S)-triol-3-one + H+ + NADPH -> 5beta-cholestan-7alpha,12alpha,24(S)-triol-3-one + NADP+  (cytosol)
   Genes: AKR1D1
   Evidence: PMID 7508385

115. MAR01742, EC 1.1.1.50
   5beta-cholestan-7alpha,12alpha,24(S)-triol-3-one + H+ + NADPH -> 5beta-cholestan-3alpha,7alpha,12alpha,24(S)-tetrol + NADP+  (cytosol)
   Genes: AKR1C4
   Evidence: PMID 11158055

116. MAR01741, EC 1.3.1.3
   4-cholesten-7alpha,24(S)-diol-3-one + H+ + NADPH -> 5beta-cholestan-7alpha,24(S)-diol-3-one + NADP+  (cytosol)
   Genes: AKR1D1
   Evidence: PMID 7508385

117. MAR01743, EC 1.1.1.50
   5beta-cholestan-7alpha,24(S)-diol-3-one + H+ + NADPH -> 5beta-cholestan-3alpha,7alpha,24(S)-triol + NADP+  (cytosol)
   Genes: AKR1C4
   Evidence: PMID 11158055

118. MAR01746, EC 1.14.13.15
   5beta-cholestan-3alpha,7alpha,12alpha,24(S)-tetrol + H+ + NADPH + O2 -> 5beta-cholestan-3alpha,7alpha,12alpha,24(S),27-pentol + H2O + NADP+  (mitochondria)
   Genes: CYP27A1
   Evidence: PMID 1708392, 2019602, 9660774

119. MAR01748, EC 1.14.13.15
   5beta-cholestan-3alpha,7alpha,12alpha,24(S),27-pentol + H+ + NADPH + O2 -> 3alpha,7alpha,12alpha,24(S)-tetrahydroxy-5beta-cholestan-27-al + 2 H2O + NADP+  (mitochondria)
   Genes: CYP27A1
   Evidence: PMID 1708392, 9660774

120. MAR01750, EC 1.14.13.15
   3alpha,7alpha,12alpha,24(S)-tetrahydroxy-5beta-cholestan-27-al + NADPH + O2 -> H2O + NADP+ + tetraHCA  (mitochondria)
   Genes: CYP27A1
   Evidence: PMID 1708392, 9660774

121. MAR01747, EC 1.14.13.15
   5beta-cholestan-3alpha,7alpha,24(S)-triol + H+ + NADPH + O2 -> 5beta-cholestan-3alpha,7alpha,24(S),27-tetrol + H2O + NADP+  (mitochondria)
   Genes: CYP27A1
   Evidence: PMID 1708392, 2019602, 9660774

122. MAR01749, EC 1.14.13.15
   5beta-cholestan-3alpha,7alpha,24(S),27-tetrol + H+ + NADPH + O2 -> 3alpha,7alpha,24(S)-trihydroxy-5beta-cholestan-27-al + 2 H2O + NADP+  (mitochondria)
   Genes: CYP27A1
   Evidence: PMID 1708392, 9660774

123. MAR01751, EC 1.14.13.15
   3alpha,7alpha,24(S)-trihydroxy-5beta-cholestan-27-al + NADPH + O2 -> 3,7,24THCA + H2O + NADP+  (mitochondria)
   Genes: CYP27A1
   Evidence: PMID 1708392, 9660774

124. MAR01754, EC 6.2.1.7
   ATP + CoA + tetraHCA -> 25(R)TetraHCA-CoA + AMP + PPi  (cytosol)
   Genes: SLC27A5 or SLC27A2
   Evidence: PMID 10479480, 10749848, 11980911

125. MAR01756, EC 6.2.1.7
   3,7,24THCA + ATP + CoA -> 3,7,24THCA-CoA + AMP + PPi  (cytosol)
   Genes: SLC27A5 or SLC27A2
   Evidence: PMID 10479480, 10749848, 11980911

126. MAR01760, EC 5.1.99.4
   25(R)TetraHCA-CoA -> (24R,25R)3alpha,7alpha,12alpha,24-tetrahydroxy-5beta-cholestanoyl-CoA  (peroxisome)
   Genes: AMACR
   Evidence: PMID 7649182, 11060344, 10655068

127. MAR01761, EC 5.1.99.4
   3,7,24THCA-CoA -> (24R,25R)3alpha,7alpha,24-trihydroxy-5beta-cholestanoyl-CoA  (peroxisome)
   Genes: AMACR
   Evidence: PMID 7649182, 11060344, 10655068

128. MAR01762, EC 1.14.13.15
   cholesterol + H+ + NADPH + O2 -> 27-hydroxycholesterol + H2O + NADP+  (mitochondria)
   Genes: CYP27A1
   Evidence: PMID 1708392

129. MAR01765, EC 1.14.13.100
   27-hydroxycholesterol + H+ + NADPH + O2 -> cholest-5-ene-3beta,7alpha,27-triol + H2O + NADP+  (cytosol)
   Genes: CYP7B1
   Evidence: PMID 10588945

130. MAR01766, EC 1.1.1.181
   cholest-5-ene-3beta,7alpha,27-triol + NAD+ -> 4-cholesten-7alpha,27-diol-3-one + H+ + NADH  (cytosol)
   Genes: HSD3B7
   Evidence: PMID 12679481, 11067870 Closed in the default model.

131. MAR01767, EC 1.14.13.95
   4-cholesten-7alpha,27-diol-3-one + H+ + NADPH + O2 -> 4-cholesten-7alpha,12alpha,27-triol-3-one + H2O + NADP+  (cytosol)
   Genes: CYP8B1
   Evidence: PMID 10051404 Closed in the default model.

132. MAR01768, EC 1.3.1.3
   4-cholesten-7alpha,12alpha,27-triol-3-one + H+ + NADPH -> 5beta-cholestan-7alpha,12alpha,27-triol-3-one + NADP+  (cytosol)
   Genes: AKR1D1
   Evidence: PMID 7508385 Closed in the default model.

133. MAR01770, EC 1.1.1.50
   5beta-cholestan-7alpha,12alpha,27-triol-3-one + H+ + NADPH -> 5beta-cholestane-3alpha,7alpha,12alpha,26-tetrol + NADP+  (cytosol)
   Genes: AKR1C4
   Evidence: PMID 11158055 Closed in the default model.

134. MAR01769, EC 1.3.1.3
   4-cholesten-7alpha,27-diol-3-one + H+ + NADPH -> 5beta-cholestan-7alpha,27-diol-3-one + NADP+  (cytosol)
   Genes: AKR1D1
   Evidence: PMID 7508385 Closed in the default model.

135. MAR01771, EC 1.1.1.50
   5beta-cholestan-7alpha,27-diol-3-one + H+ + NADPH -> 5beta-cholestane-3alpha,7alpha,26-triol + NADP+  (cytosol)
   Genes: AKR1C4
   Evidence: PMID 11158055 Closed in the default model.

136. MAR01776, EC 1.14.99.38
   cholesterol + H+ + NADPH + O2 -> 25-hydroxycholesterol + H2O + NADP+  (endoplasmic reticulum)
   Genes: CH25H
   Evidence: PMID 9852097 Closed in the default model.

137. MAR01777, EC 1.14.13.100
   25-hydroxycholesterol + H+ + NADPH + O2 -> cholest-5-ene-3beta,7alpha,25-triol + H2O + NADP+  (endoplasmic reticulum)
   Genes: CYP7B1
   Evidence: PMID 10588945

138. MAR01781, EC 1.14.99.38
   cholesterol + H+ + NADPH + O2 -> 20-hydroxycholesterol + H2O + NADP+  (endoplasmic reticulum)
   Genes: CH25H
   Evidence: PMID 9852097 Closed in the default model.

139. MAR01783, EC 1.1.1.145, 5.3.3.1
   20-hydroxycholesterol + NAD+ -> 7alpha-hydroxycholest-4-en-3-one + H+ + NADH  (endoplasmic reticulum)
   Genes: HSD3B1 or HSD3B2
   Evidence: PMID 11067870, 11454857, 10599696, 1401999 Closed in the default model.

140. MAR01784, EC 1.14.99.38
   cholesterol + H+ + NADPH + O2 -> 26-hydroxycholesterol + H2O + NADP+  (mitochondria)
   Genes: CH25H
   Evidence: PMID 9852097

141. RE2814M, EC 3.5.1.14
   26-hydroxycholesterol + NAD+ -> H+ + NADH + 7alpha-hydroxycholest-4-en-3-one  (mitochondria) Closed in the default model.

142. MAR01785, EC 1.14.99.38
   cholesterol + H+ + NADPH + O2 -> 26-hydroxycholesterol + H2O + NADP+  (endoplasmic reticulum)
   Genes: CH25H
   Evidence: PMID 9852097 Closed in the default model.

143. MAR01787
   26-hydroxycholesterol + NAD+ -> 7alpha-hydroxycholest-4-en-3-one + H+ + NADH  (endoplasmic reticulum) Closed in the default model.

144. Oxysterol 7Alpha-Hydroxylase
   26-hydroxycholesterol + H+ + NADPH + O2 -> H2O + NADP+ + cholest-5-ene-3beta,7alpha,27-triol  (endoplasmic reticulum)
   Genes: CYP7B1

145. MAR01786, EC 1.14.99.38
   cholesterol + H+ + NADPH + O2 -> 26-hydroxycholesterol + H2O + NADP+  (cytosol)
   Genes: CH25H
   Evidence: PMID 9852097 Closed in the default model.

146. MAR01797, EC 1.14.13.-
   26-hydroxycholesterol + H+ + NADPH + O2 -> cholest-5-ene-3beta,7alpha,27-triol + H2O + NADP+  (cytosol)
   Genes: CYP2E1 or CYP27A1
   Evidence: PMID 11181760, 11067870, 11454857 Closed in the default model.

147. MAR01810, EC 1.14.13.67
   5beta-cholestan-3alpha,7alpha,12alpha-triol + H+ + NADPH + O2 -> 5beta-cholestane-3alpha,7alpha,12alpha,25-tetrol + H2O + NADP+  (endoplasmic reticulum)
   Genes: CYP3A4
   Evidence: PMID 11454857, 9931427, 10706592

148. MAR01811, EC 1.14.13.15
   5beta-cholestane-3alpha,7alpha,12alpha,25-tetrol + H+ + NADPH + O2 -> 5beta-cholestane-3alpha,7alpha,12alpha,24s,25-pentol + H2O + NADP+  (endoplasmic reticulum)
   Genes: CYP27A1
   Evidence: PMID 11454857

149. MAR01813, EC 1.1.1.-
   3alpha,7alpha,12alpha,25-tetrahydroxy-5beta-cholestane-24-one + H+ + NADPH <-> 5beta-cholestane-3alpha,7alpha,12alpha,24s,25-pentol + NADP+  (endoplasmic reticulum)
   Genes: HSD17B14 or HSD3B7 or DHRS2 or HTATIP2 or RDH10 or MDH1B or RDH12 or CBR4 or CTBP1 or RDH13 or BDH2 or HSD11B1L or SDR9C7 or SDR16C5 or HSD11B2 or SDR42E2 or SDR42E1 or WWOX or AKR1C1 or ADH5 or AKR1B10 or HSD17B11 or AKR1C4 or HSD17B8 or AKR1B15 or RDH14
   Evidence: PMID 9931427, 10706592

150. MAR01831, EC 1.14.13.17
   cholate + H2O + NADP+ -> 3alpha,12alpha-dihydroxy-5beta-cholanate + H+ + NADPH + O2  (endoplasmic reticulum)
   Genes: CYP7A1
   Evidence: PMID 12393855, 11344576

151. MAR01833, EC 6.2.1.7
   3alpha,12alpha-dihydroxy-5beta-cholanate + ATP + CoA <-> AMP + deoxycholoyl-CoA + PPi  (endoplasmic reticulum)
   Genes: SLC27A5 or SLC27A2
   Evidence: PMID 6639941

152. UDP-Glucuronosyltransferase (UGT) ER (deoxycholic acid), EC 2.4.1.17
   3alpha,12alpha-dihydroxy-5beta-cholanate + UDP-glucuronate -> UDP + Deoxycholic acid-24glucuronide, CDA-24G  (endoplasmic reticulum)
   Genes: UGT2B7 or UGT2A1
   Evidence: PMID 23756265, 21995321 Closed in the default model.

153. UDP-Glucuronosyltransferase (UGT) ER (deoxycholic acid), EC 2.4.1.17
   3alpha,12alpha-dihydroxy-5beta-cholanate + UDP-glucuronate -> UDP + Deoxycholic acid-3glucuronide, CDA-3G  (endoplasmic reticulum)
   Genes: UGT2B7 or UGT2A1
   Evidence: PMID 23756265, 21995321 Closed in the default model.

154. MAR01835, EC 2.3.1.65
   CoA + H+ + taurodeoxycholate -> deoxycholoyl-CoA + taurine  (cytosol)
   Genes: BAAT
   Evidence: PMID 11980911, 11980911, 10884298 Closed in the default model.

155. MAR01668, EC 2.3.1.65
   choloyl-CoA + taurine -> CoA + taurocholate  (cytosol)
   Genes: BAAT
   Evidence: PMID 10884298, 12239217, 12543708, 15026425, 3741411, 6884990 Closed in the default model.

156. Taurocholic acid sulfotransferase, EC 2.8.2.14
   PAPS + taurocholate -> H+ + PAP + Taurocholic acid 3-sulfate  (cytosol)
   Genes: SULT2A1
   Evidence: PMID 16949895, 19131563, 25210150

157. MAR01841, EC 6.2.1.-, 2.3.1.65
   AMP + H+ + PPi + taurolithocholate <-> ATP + lithocholate + taurine  (cytosol)
   Genes: BAAT
   Evidence: PMID 11980911, 11980911

158. MAR01838, EC 1.14.13.97
   2 H+ + lithocholate + NADPH + O2 -> H2O + hyodeoxycholate + NADP+  (cytosol)
   Genes: CYP3A4

159. UDP-Glucuronosyltransferase (UGT) cytosolic (hyodeoxycholic acid), EC 2.4.1.17
   hyodeoxycholate + UDP-glucuronate -> H+ + UDP + Hyodeoxycholic acid-24glucuronide, HDCA-24G  (cytosol)
   Genes: UGT2A3 or UGT2A1 or UGT1A3
   Evidence: PMID 10529008, 8244999, 21995321, 23756265 Closed in the default model.

160. UDP-Glucuronosyltransferase (UGT) cytosolic (hyodeoxycholic acid), EC 2.4.1.17
   hyodeoxycholate + UDP-glucuronate -> H+ + UDP + Hyodeoxycholic acid-6glucuronide, HDCA-6G  (cytosol)
   Genes: UGT2A3 or UGT2B4 or UGT2B7 or UGT2A1
   Evidence: PMID 10529008, 8244999, 23756265 Closed in the default model.

161. MAR10121, EC 6.2.1.7
   ATP + CoA + hyodeoxycholate -> AMP + H+ + PPi + hyodeoxycholoyl-CoA  (cytosol)

162. MAR10122
   H2O + hyodeoxycholoyl-CoA -> CoA + hyodeoxycholate  (cytosol) Closed in the default model.

163. MAR10123
   taurine + hyodeoxycholoyl-CoA -> CoA + H+ + tauro-hyodeoxycholic acid  (cytosol) Closed in the default model.

164. MAR10124
   glycine + hyodeoxycholoyl-CoA -> CoA + H+ + glycohyodeoxycholic acid  (cytosol)

165. MAR01839, EC 1.14.13.95
   H+ + lithocholate + NADPH + O2 -> 3alpha,12alpha-dihydroxy-5beta-cholanate + H2O + NADP+  (cytosol)
   Genes: CYP8B1
   Evidence: PMID 11980911 Closed in the default model.

166. 3-dehydro-lithocholic acid formation, EC 1.14.13.97
   H+ + lithocholate + NADPH + O2 -> 2 H2O + NADP+ + 3-dehydro-Lithocholate  (cytosol)
   Genes: CYP3A4
   Evidence: PMID 15708356, 17263554 Closed in the default model.

167. UDP-Glucuronosyltransferase (UGT) cytosolic (lithocholic acid), EC 2.4.1.17
   lithocholate + UDP-glucuronate -> UDP + Lithocholic acid-24glucuronide, CDCA-24G  (cytosol)
   Genes: UGT2A3 or UGT2B7 or UGT2A1 or UGT1A3
   Evidence: PMID 17058234, 23756265, 25210150 Closed in the default model.

168. UDP-Glucuronosyltransferase (UGT) cytosolic (lithocholic acid), EC 2.4.1.17
   lithocholate + UDP-glucuronate -> UDP + Lithocholic acid-3glucuronide, CDCA-3G  (cytosol)
   Genes: UGT2A3 or UGT2B7 or UGT2A1
   Evidence: PMID 17058234, 23756265, 25210150, 16749861, 10529008, 21995321 Closed in the default model.

169. Lithocholic acid sulfotransferase, EC 2.8.2.14
   lithocholate + PAPS -> H+ + PAP + Lithocholic acid 3-sulfate  (cytosol)
   Genes: SULT2A1
   Evidence: PMID 16949895, 19131563, 25210150

170. Formation of Tauroursodeoxycholate
   taurine + Ursodeoxycholyl Coenzyme A -> CoA + tauroursodeoxycholate  (cytosol)
   Genes: BAAT
   Evidence: PMID 11344576, 6631218 Closed in the default model.

171. Transport of Bile Acid, Tauroursodeoxycholate, Active Transport
   ATP [cytosol] + H2O [cytosol] + tauroursodeoxycholate [cytosol] -> ADP [cytosol] + H+ [cytosol] + Pi [cytosol] + tauroursodeoxycholate [extracellular]
   Genes: ABCB11 or ABCC3 or ABCC11
   Evidence: PMID 19498215 Closed in the default model.

172. Tauroursodeoxycholic acid sulfotransferase, EC 2.8.2.14
   PAPS + tauroursodeoxycholate -> H+ + PAP + Tauroursodeoxycholic acid 3-sulfate  (cytosol)
   Genes: SULT2A1
   Evidence: PMID 16949895, 19131563, 25210150

173. MAR10099
   taurine + omega-muricholoyl-CoA -> CoA + H+ + tauro-omega-muricholic acid  (cytosol)
   Evidence: PMID 12810727, 6884990

174. MAR10107
   taurine + hyocholoyl-CoA -> CoA + H+ + taurohyocholic acid  (cytosol)
   Evidence: PMID 12810727, 6884990

175. MAR10113
   taurine + dehydrocholoyl-CoA -> CoA + H+ + taurodehydrocholic acid  (cytosol)
   Evidence: PMID 12810727, 6884990

176. MAR10130
   taurine + ursodeoxycholoyl-CoA -> CoA + tauroursodeoxycholate  (cytosol) Closed in the default model.

177. MAR01840, EC 1.14.13.95
   H+ + lithocholate + NADPH + O2 -> 3alpha,12alpha-dihydroxy-5beta-cholanate + H2O + NADP+  (endoplasmic reticulum)
   Genes: CYP8B1
   Evidence: PMID 11980911 Closed in the default model.

178. MAR01842, EC 6.2.1.-, 2.3.1.65
   AMP + H+ + PPi + taurolithocholate -> ATP + lithocholate + taurine  (peroxisome)
   Genes: BAAT
   Evidence: PMID 11980911, 11980911 Closed in the default model.

179. MAR01844, EC 6.2.1.-, 2.3.1.65
   AMP + glycolithocholate + H+ + PPi -> ATP + glycine + lithocholate  (cytosol)
   Genes: BAAT
   Evidence: PMID 11980911, 11980911 Closed in the default model.

180. MAR01670, EC 2.3.1.65
   choloyl-CoA + glycine -> CoA + glycocholate  (cytosol)
   Genes: BAAT
   Evidence: PMID 10884298, 12239217, 12543708, 15026425, 3741411, 6884990 Closed in the default model.

181. Glycocholic acid sulfotransferase, EC 2.8.2.14
   glycocholate + PAPS -> H+ + PAP + Glycocholic acid 3-sulfate  (cytosol)
   Genes: SULT2A1
   Evidence: PMID 16949895, 19131563, 25210150

182. Formation of Glycoursodeoxycholate
   glycine + Ursodeoxycholyl Coenzyme A -> CoA + glycoursodeoxycholate  (cytosol)
   Genes: BAAT
   Evidence: PMID 11344576, 6631218 Closed in the default model.

183. Transport of Bile Acid, Glycoursodeoxycholate, Active Transport
   ATP [cytosol] + glycoursodeoxycholate [cytosol] + H2O [cytosol] -> ADP [cytosol] + glycoursodeoxycholate [extracellular] + H+ [cytosol] + Pi [cytosol]
   Genes: ABCB11 or ABCC3 or ABCC11
   Evidence: PMID 19498215 Closed in the default model.

184. Glycoursodeoxycholic acid sulfotransferase, EC 2.8.2.14
   glycoursodeoxycholate + PAPS -> H+ + PAP + Glycoursodeoxycholic acid 3-sulfate  (cytosol)
   Genes: SULT2A1
   Evidence: PMID 16949895, 19131563, 25210150

185. MAR10108
   glycine + hyocholoyl-CoA -> CoA + H+ + glycohyocholic acid  (cytosol)
   Evidence: PMID 12810727, 6884990

186. MAR10114
   glycine + dehydrocholoyl-CoA -> CoA + H+ + glycodehydrocholic acid  (cytosol)
   Evidence: PMID 12810727, 6884990

187. MAR10131
   glycine + ursodeoxycholoyl-CoA -> CoA + glycoursodeoxycholate  (cytosol) Closed in the default model.

188. MAR01846, EC 2.8.2.14
   glycolithocholate + PAPS -> H+ + PAP + sulfoglycolithocholate  (cytosol)
   Genes: SULT2A1

189. MAR03908, EC 1.13.11.20
   cysteine + O2 -> 3-sulfinoalanine + 2 H+  (cytosol)
   Genes: CDO1
   Evidence: PMID 7524679

190. MAR03910, EC 4.1.1.15, 4.1.1.29
   3-sulfinoalanine + 2 H+ -> CO2 + hypotaurine  (cytosol)
   Genes: GAD1 or GAD2 or CSAD
   Evidence: PMID 1516767, 6128735, 6956856

191. MAR08063
   2 3-sulfinoalanine + 2 H+ + O2 -> 2 L-cysteate  (cytosol) Closed in the default model.

192. MAR08065, EC 4.1.1.15, 4.1.1.29
   H+ + L-cysteate -> CO2 + taurine  (cytosol)
   Genes: GAD1 or GAD2 or CSAD

193. MAR04679, EC 1.13.11.19
   cysteamine + O2 -> H+ + hypotaurine  (cytosol)
   Genes: ADO
   Evidence: PMID 17153586, 17581819, 3657558

194. MAR08064
   2 3-sulfinoalanine + 2 H+ + O2 -> 2 L-cysteate  (mitochondria)

195. Cytochrome P450, Family 46, Subfamily A, Polypeptide 1
   cholesterol + H+ + NADPH + O2 -> H2O + NADP+ + 24-hydroxycholesterol  (endoplasmic reticulum)
   Genes: CYP46A1 Closed in the default model.

196. Oxysterol 7-Alpha-Hydroxylase, EC 1.14.13.15
   H+ + NADPH + O2 + 24-hydroxycholesterol -> H2O + NADP+ + cholest-5-ene-3beta,7alpha,24(S)-triol  (endoplasmic reticulum)
   Genes: CYP39A1 Closed in the default model.

197. Steroid Delta-Isomerase, EC 5.3.3.1
   NAD+ + 20-hydroxycholesterol -> H+ + NADH + 7alpha-hydroxycholest-4-en-3-one  (mitochondria)
   Genes: HSD3B1 or HSD3B2
   Evidence: PMID 10599696, 11067870, 11454857, 1401999 Closed in the default model.

198. 3Alpha-Hydroxysteroid 3-Dehydrogenase (Si-Specific), EC 1.1.1.50
   5beta-cholestane-3alpha,7alpha-diol + 2 NADP+ -> 2 H+ + 2 NADPH + 7alpha-hydroxycholest-4-en-3-one  (mitochondria)
   Evidence: PMID 11454857 Closed in the default model.

199. Formation of 7-Ketolithocholate
   H+ + NADPH + O2 + Chenodeoxycholate -> 2 H2O + NADP+ + 7-Ketolithocholate  (cytosol)
   Evidence: PMID 11344576, 6631218 Closed in the default model.

200. Formation of Ursodeoxycholate
   H+ + NADPH + 7-Ketolithocholate -> NADP+ + ursodeoxycholate  (cytosol)
   Evidence: PMID 11344576, 6631218 Closed in the default model.

201. Formation of Ursodeoxycholyl Coa
   ATP + CoA + ursodeoxycholate -> AMP + PPi + Ursodeoxycholyl Coenzyme A  (cytosol)
   Evidence: PMID 11344576, 6631218 Closed in the default model.

202. Ursodeoxycholic acid sulfotransferase, EC 2.8.2.14
   PAPS + ursodeoxycholate -> H+ + PAP + Ursodeoxycholic acid 3-sulfate  (cytosol)
   Genes: SULT2A1
   Evidence: PMID 16949895, 19131563, 25210150

203. MAR10128
   ATP + CoA + ursodeoxycholate -> AMP + PPi + ursodeoxycholoyl-CoA  (cytosol) Closed in the default model.

204. MAR10129
   H2O + ursodeoxycholoyl-CoA -> CoA + H+ + ursodeoxycholate  (cytosol) Closed in the default model.

205. 3-dehydro-chenodehydroxycholic acid formation, EC 1.14.13.97
   H+ + NADPH + O2 + Chenodeoxycholate -> 2 H2O + NADP+ + 3-Dehydrochenodeoxychollyc acid; 7oxo-3alpha-hydroxy-5beta-cholan-24-oic acid  (cytosol)
   Genes: CYP3A4
   Evidence: PMID 15708356, 17263554 Closed in the default model.

206. UDP-Glucuronosyltransferase (UGT) (cholic acid), EC 2.4.1.17
   cholate + UDP-glucuronate -> UDP + Cholic acid-24glucuronide, CA-24G  (endoplasmic reticulum)
   Genes: UGT2A1
   Evidence: PMID 10529008, 8244999, 21995321, 23756265 Closed in the default model.

207. UDP-Glucuronosyltransferase (UGT) cytosolic (chenodeoxycholic acid), EC 2.4.1.17
   UDP-glucuronate + Chenodeoxycholate -> UDP + Chenodeoxycholic acid-24glucuronide, CDCA-24G  (cytosol)
   Genes: UGT2A3 or UGT2A1 or UGT1A3
   Evidence: PMID 17058234, 23756265, 25210150 Closed in the default model.

208. UDP-Glucuronosyltransferase (UGT) (chenodeoxycholic acid), EC 2.4.1.17
   UDP-glucuronate + Chenodeoxycholate -> UDP + Chenodeoxycholic acid-24glucuronide, CDCA-24G  (endoplasmic reticulum)
   Genes: UGT2A3 or UGT2A1 or UGT1A3
   Evidence: PMID 17058234, 23756265, 25210150 Closed in the default model.

209. UDP-Glucuronosyltransferase (UGT) cytosolic (chenodeoxycholic acid), EC 2.4.1.17
   UDP-glucuronate + Chenodeoxycholate -> UDP + Chenodeoxycholic acid-3glucuronide, CDCA-3G  (cytosol)
   Genes: UGT2A3 or UGT2B7 or UGT2A1
   Evidence: PMID 17058234, 23756265, 25210150, 16749861, 10529008 Closed in the default model.

210. UDP-Glucuronosyltransferase (UGT) ER (chenodeoxycholic acid), EC 2.4.1.17
   UDP-glucuronate + Chenodeoxycholate -> UDP + Chenodeoxycholic acid-3glucuronide, CDCA-3G  (endoplasmic reticulum)
   Genes: UGT2A3 or UGT2B7 or UGT2A1
   Evidence: PMID 17058234, 23756265, 25210150, 16749861, 10529008 Closed in the default model.

211. Chenodeoxycholic acid 6alpha-hydroxylase, EC 1.14.13.97
   H+ + NADPH + O2 + Chenodeoxycholate -> H2O + NADP+ + Hyocholic acid; gamma-Muricholate  (cytosol)
   Genes: CYP3A4
   Evidence: PMID 10216279, 17263554 Closed in the default model.

212. UDP-Glucuronosyltransferase (UGT) cytosolic (hyocholic acid), EC 2.4.1.17
   UDP-glucuronate + Hyocholic acid; gamma-Muricholate -> UDP + Hyocholic acid-24glucuronide, HCA-24G  (cytosol)
   Genes: UGT2A3 or UGT2B7 or UGT2A1
   Evidence: PMID 10529008, 8244999, 21995321, 23756265 Closed in the default model.

213. UDP-Glucuronosyltransferase (UGT) cytosolic (hyocholic acid), EC 2.4.1.17
   UDP-glucuronate + Hyocholic acid; gamma-Muricholate -> UDP + Hyocholic acid-6glucuronide, HCA-6G  (cytosol)
   Genes: UGT2B4 or UGT2B7
   Evidence: PMID 10529008, 8244999, 23756265 Closed in the default model.

214. UDP-Glucuronosyltransferase (UGT) (hyocholic acid), EC 2.4.1.17
   UDP-glucuronate + Hyocholic acid; gamma-Muricholate -> UDP + Hyocholic acid-24glucuronide, HCA-24G  (endoplasmic reticulum)
   Genes: UGT2A3 or UGT2B7 or UGT2A1
   Evidence: PMID 10529008, 8244999, 21995321, 23756265 Closed in the default model.

215. UDP-Glucuronosyltransferase (UGT) ER (hyocholic acid), EC 2.4.1.17
   UDP-glucuronate + Hyocholic acid; gamma-Muricholate -> UDP + Hyocholic acid-6glucuronide, HCA-6G  (endoplasmic reticulum)
   Genes: UGT2B4 or UGT2B7
   Evidence: PMID 10529008, 8244999, 23756265 Closed in the default model.

216. UDP-Glucuronosyltransferase (UGT) (hyodeoxycholic acid), EC 2.4.1.17
   UDP-glucuronate + hyodeoxycholate -> H+ + UDP + Hyodeoxycholic acid-24glucuronide, HDCA-24G  (endoplasmic reticulum)
   Genes: UGT2A3 or UGT2A1 or UGT1A3
   Evidence: PMID 10529008, 8244999, 21995321, 23756265 Closed in the default model.

217. UDP-Glucuronosyltransferase (UGT) ER (hyodeoxycholic acid), EC 2.4.1.17
   UDP-glucuronate + hyodeoxycholate -> H+ + UDP + Hyodeoxycholic acid-6glucuronide, HDCA-6G  (endoplasmic reticulum)
   Genes: UGT2A3 or UGT2B4 or UGT2B7 or UGT2A1
   Evidence: PMID 10529008, 8244999, 23756265 Closed in the default model.

218. UDP-Glucuronosyltransferase (UGT) ER (lithocholic acid), EC 2.4.1.17
   lithocholate + UDP-glucuronate -> UDP + Lithocholic acid-24glucuronide, CDCA-24G  (endoplasmic reticulum)
   Genes: UGT2A3 or UGT2B7 or UGT2A1 or UGT1A3
   Evidence: PMID 17058234, 23756265, 25210150 Closed in the default model.

219. UDP-Glucuronosyltransferase (UGT) ER (lithocholic acid), EC 2.4.1.17
   lithocholate + UDP-glucuronate -> UDP + Lithocholic acid-3glucuronide, CDCA-3G  (endoplasmic reticulum)
   Genes: UGT2A3 or UGT2B7 or UGT2A1
   Evidence: PMID 17058234, 23756265, 25210150, 16749861, 10529008, 21995321 Closed in the default model.

220. Taurodeoxycholic acid sulfotransferase, EC 2.8.2.14
   PAPS + taurodeoxycholate -> H+ + PAP + Taurodeoxycholic acid 3-sulfate  (cytosol)
   Genes: SULT2A1
   Evidence: PMID 16949895, 19131563, 25210150

221. MAR10080
   ATP + CoA + alpha-muricholic acid -> AMP + PPi + alpha-muricholoyl-CoA  (cytosol)
   Evidence: PMID 17404808, 19498215 Closed in the default model.

222. MAR10092
   H2O + alpha-muricholoyl-CoA -> CoA + H+ + alpha-muricholic acid  (cytosol)
   Evidence: PMID 12810727, 6884990 Closed in the default model.

223. MAR10094, EC 6.2.1.7
   ATP + CoA + beta-muricholic acid -> AMP + PPi + beta-muricholoyl-CoA  (cytosol)
   Evidence: PMID 12810727, 6884990 Closed in the default model.

224. MAR10095
   H2O + beta-muricholoyl-CoA -> CoA + H+ + beta-muricholic acid  (cytosol)
   Evidence: PMID 12810727, 6884990 Closed in the default model.

225. MAR10097, EC 6.2.1.7
   ATP + CoA + omega-muricholic acid -> AMP + PPi + omega-muricholoyl-CoA  (cytosol)
   Evidence: PMID 12810727, 6884990

226. MAR10098
   H2O + omega-muricholoyl-CoA -> CoA + H+ + omega-muricholic acid  (cytosol)
   Evidence: PMID 12810727, 6884990 Closed in the default model.

227. MAR10105, EC 6.2.1.7
   ATP + CoA + hyocholic acid -> AMP + PPi + hyocholoyl-CoA  (cytosol)
   Evidence: PMID 12810727, 6884990

228. MAR10106
   H2O + hyocholoyl-CoA -> CoA + H+ + hyocholic acid  (cytosol)
   Evidence: PMID 12810727, 6884990 Closed in the default model.

229. MAR10111, EC 6.2.1.7
   ATP + CoA + dehydrocholic acid -> AMP + PPi + dehydrocholoyl-CoA  (cytosol)
   Evidence: PMID 12810727, 6884990

230. MAR10112
   H2O + dehydrocholoyl-CoA -> CoA + H+ + dehydrocholic acid  (cytosol)
   Evidence: PMID 12810727, 6884990 Closed in the default model.

Subsystem: Bile acid biosynthesis